SRR9219977.asm1 (Gibbons-Lab/2021_microbiome_course_data): Murein Biosynthesis
Organism: an organism or community that the file does not name
6 reactions and 4 genes.
The model file names no subsystems; reactions are grouped by the subsystem or pathway that their identifiers have in BiGG, VMH, KEGG or MetaCyc, so a group may be only a fragment of its pathway.

1. N-Acetylneuraminate pyruvate-lyase (ACNPLYS), EC 2.5.1.56
   N-Acetyl-D-mannosamine + H2O + Phosphoenolpyruvate <=> N-Acetylneuraminate + Phosphate  (cytosol)
   Rhea 19273, 19274; KEGG R01804; MetaNetX MNXR95297

2. Murein D,D-carboxypeptidase (murein5p3p) (periplasm) (MDDCP5pp), EC 3.4.16.4
   H2O + Two linked disacharide pentapeptide and tripeptide murein units (uncrosslinked, middle of chain) => D-Alanine + Two linked disacharide tetrapeptide and tripeptide murein units (uncrosslinked, middle of chain)  (periplasm)
   MetaNetX MNXR143209

3. Murein polymerizing transglycosylase (MPTG)
   2 Undecaprenyl-diphospho-N-acetylmuramoyl-(N-acetylglucosamine)-L-ala-D-glu-meso-2,6-diaminopimeloyl-D-ala-D-ala [cytosol] => 2 H+ [cytosol] + Two linked disacharide pentapeptide murein units (uncrosslinked, middle of chain) [periplasm] + 2 Undecaprenyl diphosphate [cytosol]
   Genes: k141_253_129 or k141_255_52 or k141_277_55 or k141_448_341 or (k141_253_129 and k141_255_52) or (k141_253_129 and k141_448_341)
   MetaNetX MNXR143249

4. Murein crosslinking transpeptidase 1A:(A2pm->D-ala) (periplasm) (MCTP1App)
   Two linked disacharide pentapeptide murein units (uncrosslinked, middle of chain) => D-Alanine + Two disacharide linked murein units, pentapeptide crosslinked tetrapeptide (A2pm->D-ala) (middle of chain)  (periplasm)
   Genes: k141_255_52 or k141_277_55 or k141_448_341
   MetaNetX MNXR101426

5. Murein L,D-carboxypeptidase (murein5px4p) (periplasm) (MLDCP1App), EC 3.4.17.13
   H2O + Two disacharide linked murein units, pentapeptide crosslinked tetrapeptide (A2pm->D-ala) (middle of chain) => D-Alanyl-D-alanine + Two disacharide linked murein units, tripeptide crosslinked tetrapeptide (A2pm->D-ala) (middle of chain)  (periplasm)
   MetaNetX MNXR143237

6. Murein crosslinking transpeptidase 1B:(A2pm->A2pm) (periplasm) (MCTP1Bpp)
   Two linked disacharide pentapeptide murein units (uncrosslinked, middle of chain) => D-Alanyl-D-alanine + Two disacharide linked murein units, pentapeptide corsslinked tripeptide (A2pm->A2pm) (middle of chain)  (periplasm)
   Genes: k141_255_52 or k141_277_55 or k141_448_341
   MetaNetX MNXR143204

Genes: k141_255_52, k141_277_55, k141_448_341, k141_253_129